Arginine and proline metabolism in Enterococcus faecalis
Subsystem of 657310.3 (emmamglass/PATHGENN), a genome-scale metabolic model of Enterococcus faecalis. It holds 25 reactions and 36 genes.
The model file names no subsystems; reactions are grouped by the subsystem or pathway that their identifiers have in BiGG, VMH, KEGG or MetaCyc, so a group may be only a fragment of its pathway.
Gene identifiers with a prefix, such as efl:EF62_1538, appear to be sequence matches in KEGG and can belong to other species.

1. Acetyl-Coa:Putrescine N-Acetyltransferase, EC 2.3.1.57
   Putrescine + Acetyl-CoA -> N-Acetylputrescine + CoA + H+  (cytosol)
   Genes: efl:EF62_1538 or pms:KNP414_04298 or mer:MMINT_12240 or ccb:Clocel_2516 or vsa:VSAL_II0440 or bif:N288_13650

2. Urea-1-carboxylate amidohydrolase, EC 3.5.1.54
   Allophanate + H2O + 3 H+ -> 2 CO2 + 2 NH3  (cytosol)
   Genes: ndp:E2C04_14660

3. HPROa, EC 1.5.1.2
   trans-4-Hydroxy-L-proline + NAD <-> 3-Hydroxy-L-1-pyrroline-5-carboxylate + NADH + 2 H+  (cytosol)
   Genes: ene:ENT_16350 or ene:ENT_21290 or fpla:A4U99_07255

4. L-hydroxyproline dehydrogenase (NADP), EC 1.5.1.2
   NADP + trans-4-Hydroxy-L-proline <-> NADPH + 2 H+ + 3-Hydroxy-L-1-pyrroline-5-carboxylate  (cytosol)
   Genes: ene:ENT_16350 or ene:ENT_21290 or fpla:A4U99_07255

5. Creatinine iminohydrolase, EC 3.5.4.1, 3.5.4.21
   Creatinine + H2O + H+ <-> N-Methylhydantoin + NH3  (cytosol)
   Genes: hadh:FRZ61_25300 or goq:ACH46_04845 or ppuu:PputUW4_02333

6. N-Methylimidazolidine-2,4-dione amidohydrolase (ATP-hydrolysing), EC 3.5.2.14
   2 H2O + ATP + N-Methylhydantoin -> N-Carbamoylsarcosine + ADP + Phosphate + 2 H+  (cytosol)
   Genes: osg:BST96_03970

7. 4-Guanidinobutanamide amidohydrolase, EC 3.5.1.4
   4-Guanidinobutanamide + H2O -> 4-Guanidinobutanoate + NH3  (cytosol)
   Genes: spm:spyM18_2055 or ene:ENT_23670 or lagg:B0E33_10030 or efs:EFS1_2418 or vei:Veis_0353

8. L-Arginine:4-Aminobutanoate Amidinotransferase, EC 2.1.4.1
   L-Arginine + GABA <-> 4-Guanidinobutanoate + Ornithine  (cytosol)
   Genes: pmad:BAY61_05430

9. Carbamoyl-phosphate:L-ornithine carbamoyltransferase, EC 2.1.3.3
   Ornithine + Carbamoylphosphate -> Citrulline + Phosphate + H+  (cytosol)
   Genes: stq:Spith_0607 or kcr:Kcr_0501 or efs:EFS1_0100

10. L-Ornithine Ammonia-Lyase (Cyclizing; L-Proline-Forming), EC 4.3.1.12
   Ornithine -> L-Proline + NH3  (cytosol)
   Genes: efs:EFS1_0111

11. 1-pyrroline-5-carboxylate reductase, EC 1.5.1.2
   NADP + L-Proline <-> NADPH + 1-Pyrroline-5-carboxylate + 2 H+  (cytosol)
   Genes: ene:ENT_16350 or ene:ENT_21290 or fpla:A4U99_07255

12. 1-pyrroline-5-carboxylate reductase, EC 1.5.1.2
   NAD + L-Proline <-> NADH + 2 H+ + 1-Pyrroline-5-carboxylate  (cytosol)
   Genes: ene:ENT_16350 or ene:ENT_21290 or fpla:A4U99_07255

13. Proline Racemase, EC 5.1.1.4
   L-Proline -> D-Proline  (cytosol)
   Genes: hdi:HDIA_0807

14. N4-Acetylaminobutanal:NAD+ oxidoreductase, EC 1.2.1.3
   N4-Acetylaminobutanal + H2O + NAD <-> 4-Acetamidobutanoate + NADH + 2 H+  (cytosol)
   Genes: ene:ENT_03190

15. 4-Aminobutyraldehyde:NAD+ oxidoreductase, EC 1.2.1.3
   4-Aminobutanal + H2O + NADP <-> GABA + NADPH + 2 H+  (cytosol)
   Genes: ene:ENT_03190

16. 1-pyrroline dehydrogenase, EC 1.2.1.-, 1.2.1.19, 1.2.1.3
   H2O + NAD + 4-Aminobutanal <-> NADH + 2 H+ + GABA  (cytosol)
   Genes: ene:ENT_03190

17. 4-(Glutamylamino)butanoate amidohydrolase, EC 3.5.1.94
   gamma-Glutamyl-GABA + H2O <-> L-Glutamate + GABA  (cytosol)
   Genes: pam:PANA_2463

18. Amino-Acid N-Acetyltransferase, EC 2.3.1.1
   Acetyl-CoA + L-Glutamate -> N-Acetyl-L-glutamate + CoA + H+  (cytosol)
   Genes: dsy:DSY1415 or strc:AA958_33150

19. ATP-L-glutamate 5-phosphotransferase, EC 2.7.2.11
   ATP + L-Glutamate <-> ADP + L-Glutamyl 5-phosphate  (cytosol)
   Genes: efa:EF0038

20. Glutamate-5-Semialdehyde Dehydrogenase, Glyoxysome, EC 1.2.1.41
   L-Glutamyl 5-phosphate + NADPH + H+ -> L-Glutamate5-semialdehyde + NADP + Phosphate  (cytosol)
   Genes: ene:ENT_00960

21. L-erythro-4-Hydroxyglutamate:2-oxoglutarate aminotransferase, EC 2.6.1.1, 2.6.1.23
   (2S,4R)-2-amino-4-hydroxypentanedioate + 2-Oxoglutarate <-> (2R)-2-hydroxy-4-oxopentanedioate + L-Glutamate  (cytosol)
   Genes: pfu:PF0522

22. ARGININE-DEIMINASE-RXN, EC 3.5.3.6
   L-Arginine + H2O -> NH3 + Citrulline  (cytosol)
   Genes: efa:EF0104

23. carbamoyl-phosphate:N2-acetyl-L-ornithine carbamoyltransferase, EC 2.1.3.9
   N-Acetylornithine + Carbamoylphosphate -> N-Acetyl-L-citrulline + Phosphate + H+  (cytosol)
   Genes: bpj:B2904_orf2101

24. AGMATINE-DEIMINASE-RXN, EC 3.5.3.12
   Agmatine + H2O -> N-Carbamoylputrescine + NH3  (cytosol)
   Genes: efl:EF62_1120

25. Creatinine amidohydrolase, EC 3.5.2.10
   Creatinine + H2O <-> Creatine  (cytosol)
   Genes: crs:FQB35_12790